# Cardiolipin Biosynthesis CL(22:5(4Z,7Z,10Z,13Z,16Z)/18:0/22:5(4Z,7Z,10Z,13Z,16Z)/16:1(9Z)) (SMP0029868, PW030745)

Organism: Homo sapiens
Category: Metabolic

## Description
Cardiolipin (CL) is an important component of the inner mitochondrial membrane where it constitutes about 20% of the total lipid composition. It is essential for the optimal function of numerous enzymes that are involved in mitochondrial energy metabolism. (Wikipedia) Cardiolipin biosynthesis occurs mainly in the mitochondria, but there also exists an alternative synthesis route for CDP-diacylglycerol that takes place in the endoplasmic reticulum. This second route may supplement this pathway. All membrane-localized enzymes are coloured dark green in the image. First, dihydroxyacetone phosphate (or glycerone phosphate) from glycolysis is used by the cytosolic enzyme glycerol-3-phosphate dehydrogenase [NAD(+)] to synthesize sn-glycerol 3-phosphate. Second, the mitochondrial outer membrane enzyme glycerol-3-phosphate acyltransferase esterifies an acyl-group to the sn-1 position of sn-glycerol 3-phosphate to form 1-acyl-sn-glycerol 3-phosphate (lysophosphatidic acid or LPA). Third, the enzyme 1-acyl-sn-glycerol-3-phosphate acyltransferase converts LPA into phosphatidic acid (PA or 1,2-diacyl-sn-glycerol 3-phosphate) by esterifying an acyl-group to the sn-2 position of the glycerol backbone. PA is then transferred to the inner mitochondrial membrane to continue cardiolipin synthesis. Fourth, magnesium-dependent phosphatidate cytidylyltransferase catalyzes the conversion of PA into CDP-diacylglycerol. Fifth, CDP-diacylglycerol--glycerol-3-phosphate 3-phosphatidyltransferase synthesizes phosphatidylglycerophosphate (PGP). Sixth, phosphatidylglycerophosphatase and protein-tyrosine phosphatase dephosphorylates PGP to form phosphatidylglycerol (PG). Last, cardiolipin synthase catalyzes the synthesis of cardiolipin by transferring a phosphatidyl group from a second CDP-diacylglycerol to PG. It requires a divalent metal cation cofactor.

## Reactions and transport
1. NADH + Dihydroxyacetone phosphate + Hydrogen Ion => NAD + Glycerol 3-phosphate; catalysed by Glycerol-3-phosphate dehydrogenase [NAD(+)], cytoplasmic (GPD1)
2. Osbondoyl-CoA + Glycerol 3-phosphate => Coenzyme A + LPA(22:5(4Z,7Z,10Z,13Z,16Z)/0:0); catalysed by Glycerol-3-phosphate acyltransferase 1, mitochondrial (GPAM)
3. Stearoyl-CoA + LPA(22:5(4Z,7Z,10Z,13Z,16Z)/0:0) => Coenzyme A + PA(22:5(4Z,7Z,10Z,13Z,16Z)/18:0); catalysed by 1-acyl-sn-glycerol-3-phosphate acyltransferase epsilon (AGPAT5)
4. Cytidine triphosphate + PA(22:5(4Z,7Z,10Z,13Z,16Z)/18:0) => CDP-DG(22:5(4Z,7Z,10Z,13Z,16Z)/18:0) + Pyrophosphate; catalysed by Phosphatidate cytidylyltransferase 2 (CDS2); EC 2.7.7.41
5. CDP-DG(22:5(4Z,7Z,10Z,13Z,16Z)/18:0) + Glycerol 3-phosphate => Cytidine monophosphate + PGP(22:5(4Z,7Z,10Z,13Z,16Z)/18:0); catalysed by CDP-diacylglycerol--glycerol-3-phosphate 3-phosphatidyltransferase, mitochondrial (PGS1); EC 2.7.8.5
6. PGP(22:5(4Z,7Z,10Z,13Z,16Z)/18:0) + Water => PG(22:5(4Z,7Z,10Z,13Z,16Z)/18:0) + Phosphate; catalysed by Phosphatidylglycerophosphatase and protein-tyrosine phosphatase 1 (PTPMT1)
7. CDP-DG(22:5(4Z,7Z,10Z,13Z,16Z)/16:1(9Z)) + PG(22:5(4Z,7Z,10Z,13Z,16Z)/18:0) => Cytidine monophosphate + CL(22:5(4Z,7Z,10Z,13Z,16Z)/18:0/22:5(4Z,7Z,10Z,13Z,16Z)/16:1(9Z)); catalysed by Cardiolipin synthase (CRLS1)

## Linked pathways
Glycolysis via Dihydroxyacetone phosphate

## Proteins
Phosphatidate cytidylyltransferase 2 (CDS2, O95674); Cardiolipin synthase (CRLS1, Q9UJA2); CDP-diacylglycerol--glycerol-3-phosphate 3-phosphatidyltransferase, mitochondrial (PGS1, Q32NB8); Glycerol-3-phosphate acyltransferase 1, mitochondrial (GPAM, Q9HCL2); Glycerol-3-phosphate dehydrogenase [NAD(+)], cytoplasmic (GPD1, P21695); Phosphatidylglycerophosphatase and protein-tyrosine phosphatase 1 (PTPMT1, Q8WUK0); 1-acyl-sn-glycerol-3-phosphate acyltransferase epsilon (AGPAT5, Q9NUQ2)

## Metabolites
CDP-DG(22:5(4Z,7Z,10Z,13Z,16Z)/16:1(9Z)); CDP-DG(22:5(4Z,7Z,10Z,13Z,16Z)/18:0); CL(22:5(4Z,7Z,10Z,13Z,16Z)/18:0/22:5(4Z,7Z,10Z,13Z,16Z)/16:1(9Z)); Coenzyme A; Cytidine monophosphate; Cytidine triphosphate; Dihydroxyacetone phosphate; Glycerol 3-phosphate; Hydrogen Ion; LPA(22:5(4Z,7Z,10Z,13Z,16Z)/0:0); NAD; NADH; Osbondoyl-CoA; PA(22:5(4Z,7Z,10Z,13Z,16Z)/18:0); PG(22:5(4Z,7Z,10Z,13Z,16Z)/18:0); PGP(22:5(4Z,7Z,10Z,13Z,16Z)/18:0); Phosphate; Pyrophosphate; Stearoyl-CoA; Water

## References
PMID 16678169, PMID 21173190, PMID 22409430, PMID 18238778, PMID 16460752, PMID 24549054, PMID 7772607, PMID 14702039, PMID 17974005